De Novo Triacylglycerol Biosynthesis TG(22:0/18:3(9Z,12Z,15Z)/20:3(5Z,8Z,11Z)) (SMP0019947, PW020822)

Organism: Homo sapiens
Category: Metabolic

Summary:
A triglyceride (TG, triacylglycerol, TAG, or triacylglyceride) is an ester derived from glycerol and three fatty acids. Triglycerides are the main constituents of body fat in humans and other animals, as well as vegetable fat. They are also present in the blood to enable the bidirectional transference of adipose fat and blood glucose from the liver, and are a major component of human skin oils. (Wikipedia) De novo biosynthesis of triglycerides is also known as the phosphatidic acid pathway, and it is mainly associated with the liver and adipose tissue. All membrane-localized enzymes are coloured dark green in the image. First, dihydroxyacetone phosphate (or glycerone phosphate) from glycolysis is used by the cytosolic enzyme glycerol-3-phosphate dehydrogenase [NAD(+)] to synthesize sn-glycerol 3-phosphate. Second, the mitochondrial outer membrane enzyme glycerol-3-phosphate acyltransferase esterifies an acyl-group to the sn-1 position of sn-glycerol 3-phosphate to form 1-acyl-sn-glycerol 3-phosphate (lysophosphatidic acid or LPA). The next three steps are localized to the endoplasmic reticulum membrane. The enzyme 1-acyl-sn-glycerol-3-phosphate acyltransferase converts LPA into phosphatidic acid (1,2-diacyl-sn-glycerol 3-phosphate) by esterifying an acyl-group to the sn-2 position of the glycerol backbone. Next, magnesium-dependent phosphatidate phosphatase catalyzes the conversion of phosphatidic acid into diacylglycerol. Last, the enzyme diacylglycerol O-acyltransferase synthesizes triacylglycerol from diacylglycerol and a fatty acyl-CoA.

Steps:
1. NADH + Dihydroxyacetone phosphate + Hydrogen Ion => NAD + Glycerol 3-phosphate; enzyme: Glycerol-3-phosphate dehydrogenase [NAD(+)], cytoplasmic (GPD1)
2. Docosanoyl-CoA + Glycerol 3-phosphate => Coenzyme A + LPA(22:0/0:0); enzyme: Glycerol-3-phosphate acyltransferase 1, mitochondrial (GPAM)
3. alpha-Linolenoyl-CoA + LPA(22:0/0:0) => Coenzyme A + PA(22:0/18:3(9Z,12Z,15Z)); enzyme: 1-acyl-sn-glycerol-3-phosphate acyltransferase alpha (AGPAT1)
4. Water + PA(22:0/18:3(9Z,12Z,15Z)) => DG(22:0/18:3(9Z,12Z,15Z)/0:0) + Phosphate; enzyme: Phosphatidate phosphatase LPIN1 (LPIN1)
5. DG(22:0/18:3(9Z,12Z,15Z)/0:0) + Meadoyl-CoA => Coenzyme A + TG(22:0/18:3(9Z,12Z,15Z)/20:3(5Z,8Z,11Z)); enzyme: Diacylglycerol O-acyltransferase 1 (DGAT1)

Linked pathways:
Glycolysis via Dihydroxyacetone phosphate

Proteins:
Glycerol-3-phosphate acyltransferase 1, mitochondrial (GPAM, Q9HCL2); Glycerol-3-phosphate dehydrogenase [NAD(+)], cytoplasmic (GPD1, P21695); 1-acyl-sn-glycerol-3-phosphate acyltransferase alpha (AGPAT1, Q99943); Diacylglycerol O-acyltransferase 1 (DGAT1, O75907); Phosphatidate phosphatase LPIN1 (LPIN1, Q14693)

Metabolites:
Coenzyme A; DG(22:0/18:3(9Z,12Z,15Z)/0:0); Dihydroxyacetone phosphate; Docosanoyl-CoA; Glycerol 3-phosphate; Hydrogen Ion; LPA(22:0/0:0); Meadoyl-CoA; NAD; NADH; PA(22:0/18:3(9Z,12Z,15Z)); Phosphate; TG(22:0/18:3(9Z,12Z,15Z)/20:3(5Z,8Z,11Z)); Water; alpha-Linolenoyl-CoA

References:
PMID 18238778, PMID 21873652, PMID 16214399, PMID 8944226, PMID 24549054, PMID 7772607, PMID 14702039, PMID 17974005